One subsystem of The Consensus Genome-Scale Metabolic Model of Yeast (hongzhonglu/digital_cell_course), a genome-scale metabolic model of Saccharomyces cerevisiae S288C: 26 reactions.

1. 4-hydroxy-2-oxoglutarate transport
   4-hydroxy-2-oxoglutarate [cytoplasm] <=> 4-hydroxy-2-oxoglutarate [peroxisome]

2. acetylcarnitine transport
   O-acetylcarnitine [peroxisome] => O-acetylcarnitine [cytoplasm]

3. AKG transporter, peroxisome
   2-oxoglutarate [cytoplasm] <=> 2-oxoglutarate [peroxisome]

4. aspartate-glutamate transporter
   L-aspartate [cytoplasm] + L-glutamate [peroxisome] <=> L-aspartate [peroxisome] + L-glutamate [cytoplasm]

5. carnitine transport
   (R)-carnitine [cytoplasm] => (R)-carnitine [peroxisome]

6. carnitine-acetylcarnitine carrier
   (R)-carnitine [cytoplasm] + O-acetylcarnitine [peroxisome] => (R)-carnitine [peroxisome] + O-acetylcarnitine [cytoplasm]

7. CO2 transport
   CO2 [cytoplasm] <=> CO2 [peroxisome]

8. coenzyme A transport
   CoA [peroxisome] <=> CoA [cytoplasm]

9. diphosphate transport
   diphosphate [cytoplasm] <=> diphosphate [peroxisome]

10. fatty acid transport
   octanoate [cytoplasm] <=> octanoate [peroxisome]

11. glyoxylate transport
   glyoxylate [cytoplasm] <=> glyoxylate [peroxisome]

12. H+ diffusion
   H+ [cytoplasm] <=> H+ [peroxisome]

13. L-erythro-4-hydroxyglutamate transport
   erythro-4-hydroxy-L-glutamic acid [cytoplasm] <=> erythro-4-hydroxy-L-glutamic acid [peroxisome]

14. NMN transport
   NMN [cytoplasm] <=> NMN [peroxisome]

15. O2 transport
   oxygen [cytoplasm] <=> oxygen [peroxisome]

16. oxidized thioredoxin transport
   TRX1 disulphide [cytoplasm] <=> TRX1 disulphide [peroxisome]

17. reduced thioredoxin transport
   TRX1 [cytoplasm] <=> TRX1 [peroxisome]

18. tyrosine transport
   L-tyrosine [cytoplasm] <=> L-tyrosine [peroxisome]

19. water diffusion
   H2O [cytoplasm] <=> H2O [peroxisome]

20. butyrate (n-C4:0) transport, cytoplasm-peroxisome
   butyrate [cytoplasm] <=> butyrate [peroxisome]

21. hexanoate (n-C6:0) transport, cytoplasm-peroxisome
   hexanoate [cytoplasm] <=> hexanoate [peroxisome]

22. 3-(4-hydroxyphenyl)pyruvate transport
   3-(4-hydroxyphenyl)pyruvate [cytoplasm] + H+ [cytoplasm] <=> 3-(4-hydroxyphenyl)pyruvate [peroxisome] + H+ [peroxisome]
   Note: added after Gapfilling (PR #185); seed:rxn09802; unknown transporter

23. propionate transport, cytosol
   propionate [peroxisome] <=> propionate [cytoplasm]
   Note: added for FA ester pathways (PR #190)

24. citrate/isocitrate antiport
   citrate [cytoplasm] + isocitrate [peroxisome] <=> citrate [peroxisome] + isocitrate [cytoplasm]

25. citrate/malate antiport
   (S)-malate [cytoplasm] + citrate [peroxisome] <=> (S)-malate [peroxisome] + citrate [cytoplasm]

26. malate/oxaloacetate shuttle
   (S)-malate [peroxisome] + oxaloacetate [cytoplasm] <=> (S)-malate [cytoplasm] + oxaloacetate [peroxisome]

Subsystem: Transport [c, p]